Cardiolipin Biosynthesis CL(16:1(9Z)/22:5(7Z,10Z,13Z,16Z,19Z)/20:4(5Z,8Z,11Z,14Z)/20:4(5Z,8Z,11Z,14Z)) (SMP0069318, PW070331)

Organism: Mus musculus
Category: Metabolic

Description:
Cardiolipin (CL) is an important component of the inner mitochondrial membrane where it constitutes about 20% of the total lipid composition. It is essential for the optimal function of numerous enzymes that are involved in mitochondrial energy metabolism (Wikipedia). Cardiolipin biosynthesis occurs mainly in the mitochondria, but there also exists an alternative synthesis route for CDP-diacylglycerol that takes place in the endoplasmic reticulum. This second route may supplement this pathway. All membrane-localized enzymes are coloured dark green in the image. First, dihydroxyacetone phosphate (or glycerone phosphate) from glycolysis is used by the cytosolic enzyme glycerol-3-phosphate dehydrogenase [NAD(+)] to synthesize sn-glycerol 3-phosphate. Second, the mitochondrial outer membrane enzyme glycerol-3-phosphate acyltransferase esterifies an acyl-group to the sn-1 position of sn-glycerol 3-phosphate to form 1-acyl-sn-glycerol 3-phosphate (lysophosphatidic acid or LPA). Third, the enzyme 1-acyl-sn-glycerol-3-phosphate acyltransferase converts LPA into phosphatidic acid (PA or 1,2-diacyl-sn-glycerol 3-phosphate) by esterifying an acyl-group to the sn-2 position of the glycerol backbone. PA is then transferred to the inner mitochondrial membrane to continue cardiolipin synthesis. Fourth, magnesium-dependent phosphatidate cytidylyltransferase catalyzes the conversion of PA into CDP-diacylglycerol. Fifth, CDP-diacylglycerol--glycerol-3-phosphate 3-phosphatidyltransferase synthesizes phosphatidylglycerophosphate (PGP). Sixth, phosphatidylglycerophosphatase and protein-tyrosine phosphatase dephosphorylates PGP to form phosphatidylglycerol (PG). Last, cardiolipin synthase catalyzes the synthesis of cardiolipin by transferring a phosphatidyl group from a second CDP-diacylglycerol to PG. It requires a divalent metal cation cofactor.

Reactions and transport:
1. NADH + Dihydroxyacetone phosphate + Hydrogen Ion => NAD + Glycerol 3-phosphate; enzyme: Glycerol-3-phosphate dehydrogenase [NAD(+)], cytoplasmic (Gpd1)
2. Palmitoleyl-CoA + Glycerol 3-phosphate => Coenzyme A + LPA(16:1(9Z)/0:0); enzyme: Glycerol-3-phosphate acyltransferase 1, mitochondrial (Gpam)
3. Clupanodonoyl-CoA + LPA(16:1(9Z)/0:0) => Coenzyme A + PA(16:1(9Z)/22:5(7Z,10Z,13Z,16Z,19Z)); enzyme: 1-acyl-sn-glycerol-3-phosphate acyltransferase epsilon (Agpat5)
4. Transport: PA(16:1(9Z)/22:5(7Z,10Z,13Z,16Z,19Z)) [Mitochondrial Outer Membrane] => PA(16:1(9Z)/22:5(7Z,10Z,13Z,16Z,19Z)) [Mitochondrial Inner Membrane]
5. PA(16:1(9Z)/22:5(7Z,10Z,13Z,16Z,19Z)) + Cytidine triphosphate => Pyrophosphate + CDP-DG(16:1(9Z)/22:5(7Z,10Z,13Z,16Z,19Z)); enzyme: Phosphatidate cytidylyltransferase 2 (Cds2); EC 2.7.7.41
6. Glycerol 3-phosphate + CDP-DG(16:1(9Z)/22:5(7Z,10Z,13Z,16Z,19Z)) => Cytidine monophosphate + PGP(16:1(9Z)/22:5(7Z,10Z,13Z,16Z,19Z)); enzyme: CDP-diacylglycerol--glycerol-3-phosphate 3-phosphatidyltransferase, mitochondrial (Pgs1); EC 2.7.8.5
7. PGP(16:1(9Z)/22:5(7Z,10Z,13Z,16Z,19Z)) + Water => PG(16:1(9Z)/22:5(7Z,10Z,13Z,16Z,19Z)) + Phosphate; enzyme: Phosphatidylglycerophosphatase and protein-tyrosine phosphatase 1 (Ptpmt1)
8. CDP-DG(20:4(5Z,8Z,11Z,14Z)/20:4(5Z,8Z,11Z,14Z)) + PG(16:1(9Z)/22:5(7Z,10Z,13Z,16Z,19Z)) => Cytidine monophosphate + CL(16:1(9Z)/22:5(7Z,10Z,13Z,16Z,19Z)/20:4(5Z,8Z,11Z,14Z)/20:4(5Z,8Z,11Z,14Z)); enzyme: Cardiolipin synthase (CMP-forming) (Crls1)

Linked pathways:
Glycolysis via Dihydroxyacetone phosphate

Proteins:
Glycerol-3-phosphate acyltransferase 1, mitochondrial (Gpam, Q61586); Phosphatidylglycerophosphatase and protein-tyrosine phosphatase 1 (Ptpmt1, Q66GT5); CDP-diacylglycerol--glycerol-3-phosphate 3-phosphatidyltransferase, mitochondrial (Pgs1, Q8BHF7); Phosphatidate cytidylyltransferase 2 (Cds2, Q99L43); 1-acyl-sn-glycerol-3-phosphate acyltransferase epsilon (Agpat5, Q9D1E8); Cardiolipin synthase (CMP-forming) (Crls1, Q80ZM8); Glycerol-3-phosphate dehydrogenase [NAD(+)], cytoplasmic (Gpd1, P13707)

Metabolites:
CDP-DG(16:1(9Z)/22:5(7Z,10Z,13Z,16Z,19Z)); CDP-DG(20:4(5Z,8Z,11Z,14Z)/20:4(5Z,8Z,11Z,14Z)); CL(16:1(9Z)/22:5(7Z,10Z,13Z,16Z,19Z)/20:4(5Z,8Z,11Z,14Z)/20:4(5Z,8Z,11Z,14Z)); Clupanodonoyl-CoA; Coenzyme A; Cytidine monophosphate; Cytidine triphosphate; Dihydroxyacetone phosphate; Glycerol 3-phosphate; Hydrogen Ion; LPA(16:1(9Z)/0:0); NAD; NADH; PA(16:1(9Z)/22:5(7Z,10Z,13Z,16Z,19Z)); PG(16:1(9Z)/22:5(7Z,10Z,13Z,16Z,19Z)); PGP(16:1(9Z)/22:5(7Z,10Z,13Z,16Z,19Z)); Palmitoleyl-CoA; Phosphate; Pyrophosphate; Water